Pyrimidine metabolism in an organism or community that the file does not name
Subsystem of GCF_009874205.1 (pascalaldo/bigg_models_data), a genome-scale metabolic model of an organism or community that the file does not name. It holds 19 reactions and 7 genes.
The model file names no subsystems; reactions are grouped by the subsystem or pathway that their identifiers have in BiGG, VMH, KEGG or MetaCyc, so a group may be only a fragment of its pathway.

1. DATP:uridine 5'-phosphotransferase, EC 2.7.1.48
   DATP + Uridine → DADP + H+ + UMP  (cytosol)
   Genes: CLOINNGCF_009874205_11205

2. DCMP deaminase, EC 3.5.4.12
   DCMP + H2O + H+ → DUMP + Ammonium  (cytosol)
   Genes: CLOINNGCF_009874205_15475 or CLOINNGCF_009874205_16360

3. DGTP:uridine 5'-phosphotransferase, EC 2.7.1.48
   DGTP + Uridine → DGDP + H+ + UMP  (cytosol)
   Genes: CLOINNGCF_009874205_11205

4. DTTP:uridine 5'-phosphotransferase, EC 2.7.1.48
   DTTP + Uridine → DTDP + H+ + UMP  (cytosol)
   Genes: CLOINNGCF_009874205_11205

5. Pyrimidine-nucleoside phosphorylase (cytosine), EC 2.4.2.2
   Cytosine + Alpha-D-Ribose 1-phosphate ⇌ Cytidine + Phosphate  (cytosol)
   Genes: CLOINNGCF_009874205_05210

6. DATP:cytidine 5'-phosphotransferase, EC 2.7.1.48
   Cytidine + DATP → CMP + DADP + H+  (cytosol)
   Genes: CLOINNGCF_009874205_11205

7. DCTP:cytidine 5'-phosphotransferase, EC 2.7.1.48
   Cytidine + DCTP → CMP + DCDP + H+  (cytosol)
   Genes: CLOINNGCF_009874205_11205

8. DGTP:cytidine 5'-phosphotransferase, EC 2.7.1.48
   Cytidine + DGTP → CMP + DGDP + H+  (cytosol)
   Genes: CLOINNGCF_009874205_11205

9. DTTP:cytidine 5'-phosphotransferase, EC 2.7.1.48
   Cytidine + DTTP → CMP + DTDP + H+  (cytosol)
   Genes: CLOINNGCF_009874205_11205

10. DUTP:cytidine 5'-phosphotransferase, EC 2.7.1.48
   Cytidine + DUTP ⇌ CMP + DUDP + H+  (cytosol)
   Genes: CLOINNGCF_009874205_11205

11. ITP:cytidine 5'-phosphotransferase, EC 2.7.1.48
   Cytidine + ITP → CMP + H+ + IDP  (cytosol)
   Genes: CLOINNGCF_009874205_00565 or CLOINNGCF_009874205_11205

12. Pyruvate kinase(5), EC 2.7.1.40
   H+ + IDP + Phosphoenolpyruvate → ITP + Pyruvate  (cytosol)
   Genes: CLOINNGCF_009874205_15040

13. Uridine kinase (ITP:Uridine), EC 2.7.1.48
   ITP + Uridine → H+ + IDP + UMP  (cytosol)
   Genes: CLOINNGCF_009874205_00565 or CLOINNGCF_009874205_11205

14. UTP:cytidine 5'-phosphotransferase, EC 2.7.1.48
   Cytidine + UTP → CMP + H+ + UDP  (cytosol)
   Genes: CLOINNGCF_009874205_11205

15. RNTR3_2
   CTP + Reduced FMN → DCTP + FMN C17H19N4O9P + H2O  (cytosol)
   Genes: CLOINNGCF_009874205_12820

16. DCTP:uridine 5'-phosphotransferase, EC 2.7.1.48
   DCTP + Uridine → DCDP + H+ + UMP  (cytosol)
   Genes: CLOINNGCF_009874205_11205

17. RNTR4_2
   Reduced FMN + UTP → DUTP + FMN C17H19N4O9P + H2O  (cytosol)
   Genes: CLOINNGCF_009874205_12820

18. DUTP:uridine 5'-phosphotransferase, EC 2.7.1.48
   DUTP + Uridine → DUDP + H+ + UMP  (cytosol)
   Genes: CLOINNGCF_009874205_11205

19. UTP:uridine 5'-phosphotransferase, EC 2.7.1.48
   Uridine + UTP → H+ + UDP + UMP  (cytosol)
   Genes: CLOINNGCF_009874205_11205